Riboflavin metabolism - Mycobacterium tuberculosis variant bovis BCG ATCC 35743
KEGG pathway mbx00740
Organism: Mycobacterium tuberculosis variant bovis BCG ATCC 35743 (Prokaryotes > Bacteria > Actinomycetota > Mycobacterium)
Genes are placed on KEGG's reference pathway by orthology. The organism may not use every step.
Only part of this genome's gene assignments is listed here.
Class: Metabolism > Metabolism of cofactors and vitamins

## Riboflavin biosynthesis, plants and bacteria, GTP => riboflavin/FMN/FAD (module M00125, partly present)
(1) GTP => 2,5-Diamino-6-(5-phospho-D-ribosylamino)pyrimidin-4(3H)-one. GTP + 4 H2O <=> Formate + 2,5-Diamino-6-(5-phospho-D-ribosylamino)pyrimidin-4(3H)-one + 2 Orthophosphate (R00425, EC 3.5.4.25). Catalysed by 3,4-dihydroxy 2-butanone 4-phosphate synthase / GTP cyclohydrolase II: BCGT_1246, BCGT_1771.
(2) 2,5-Diamino-6-(5-phospho-D-ribosylamino)pyrimidin-4(3H)-one => 5-Amino-6-(5'-phosphoribosylamino)uracil. 2,5-Diamino-6-(5-phospho-D-ribosylamino)pyrimidin-4(3H)-one + H2O <=> 5-Amino-6-(5'-phosphoribosylamino)uracil + Ammonia (R03459, EC 3.5.4.26). Catalysed by diaminohydroxyphosphoribosylaminopyrimidine deaminase / 5-amino-6-(5-phosphoribosylamino)uracil reductase: BCGT_1243.
(3) 5-Amino-6-(5'-phosphoribosylamino)uracil => 5-Amino-6-(5'-phospho-D-ribitylamino)uracil. 5-Amino-6-(5'-phospho-D-ribitylamino)uracil + NADP+ <=> 5-Amino-6-(5'-phosphoribosylamino)uracil + NADPH + H+ (R03458, EC 1.1.1.193). Catalysed by diaminohydroxyphosphoribosylaminopyrimidine deaminase / 5-amino-6-(5-phosphoribosylamino)uracil reductase: BCGT_1243.
(4) 5-Amino-6-(5'-phospho-D-ribitylamino)uracil => 5-Amino-6-(1-D-ribitylamino)uracil. Reaction R07280.
(5) New starting compound: D-Ribulose 5-phosphate => L-3,4-Dihydroxybutan-2-one 4-phosphate. D-Ribulose 5-phosphate <=> L-3,4-Dihydroxybutan-2-one 4-phosphate + Formate (R07281, EC 4.1.99.12). Catalysed by 3,4-dihydroxy 2-butanone 4-phosphate synthase / GTP cyclohydrolase II: BCGT_1246, BCGT_1771.
(6) 5-Amino-6-(1-D-ribitylamino)uracil + L-3,4-Dihydroxybutan-2-one 4-phosphate => 6,7-Dimethyl-8-(D-ribityl)lumazine. 5-Amino-6-(1-D-ribitylamino)uracil + L-3,4-Dihydroxybutan-2-one 4-phosphate <=> 6,7-Dimethyl-8-(D-ribityl)lumazine + 2 H2O + Orthophosphate (R04457, EC 2.5.1.78). Catalysed by 6,7-dimethyl-8-ribityllumazine synthase: BCGT_1247.
(7) 6,7-Dimethyl-8-(D-ribityl)lumazine => Riboflavin. 2 6,7-Dimethyl-8-(D-ribityl)lumazine <=> Riboflavin + 5-Amino-6-(1-D-ribitylamino)uracil (R00066, EC 2.5.1.9). Catalysed by riboflavin synthase: BCGT_1245.
(8) Riboflavin => FMN. ATP + Riboflavin <=> ADP + FMN (R00549, EC 2.7.1.26). Catalysed by riboflavin kinase / FMN adenylyltransferase: BCGT_2617.
(9) FMN => FAD. ATP + FMN <=> Diphosphate + FAD (R00161, EC 2.7.7.2). Catalysed by riboflavin kinase / FMN adenylyltransferase: BCGT_2617.

## Further reactions
  Reduced FMN => Dimethylbenzimidazole. Reduced FMN + Oxygen <=> Dimethylbenzimidazole + D-Erythrose 4-phosphate + H2O (R09083, EC 1.13.11.79). Catalysed by 5,6-dimethylbenzimidazole synthase: BCGT_0075.
